One subsystem of Gut microbiome atlas model msp_0140, a genome-scale metabolic model of Klebsiella oxytoca (metagenomic species pangenome msp_0140): 15 reactions.
The model file names no subsystems; reactions are grouped by the subsystem or pathway that their identifiers have in BiGG, VMH, KEGG or MetaCyc, so a group may be only a fragment of its pathway.

- 2-Oxoglutarate + L-2-Aminoadipate ⇌ L-Glutamate + 2-Oxoadipate in the cytosol. L-2-Aminoadipate:2-oxoglutarate aminotransferase (EC 2.6.1.39), no gene assigned.
- 2-Oxoglutarate + N-acetyl-LL-2,6-diaminopimelate ⇌ L-Glutamate + L-2-Acetamido-6-oxopimelate in the cytosol. Acetyl-L,L-diaminopimelate aminotransferase (EC 2.6.1.-), no gene assigned.
- 2-Oxoglutarate + N-Succinyl-L-2,6-diaminopimelate ⇌ L-Glutamate + N-Succinyl-L-2-amino-6-oxopimelate in the cytosol. N-Succinyl-L-2,6-diaminoheptanedioate:2-ocoglytarate (EC 2.6.1.17), no gene assigned.
- H2O + Acetyl-CoA + tetrahydrodipicolinate ⇌ CoA + L-2-Acetamido-6-oxopimelate in the cytosol. Acetyl-CoA:L-2,3,4,5-tetrahydrodipicolinate N2-acetyltransferase (EC 2.3.1.89), no gene assigned.
- H2O + N-acetyl-LL-2,6-diaminopimelate → Acetate + LL-2,6-Diaminopimelate in the cytosol. N6-Acetyl-LL-2,6-diaminoheptanedioate amidohydrolase (EC 3.5.1.47), no gene assigned.
- H2O + N-Succinyl-L-2,6-diaminopimelate ⇌ Succinate + LL-2,6-Diaminopimelate in the cytosol. N-Succinyl-LL-2,6-diaminoheptanedioate amidohydrolase (EC 3.5.1.18), no gene assigned.
- LL-2,6-Diaminopimelate ⇌ meso-2,6-Diaminopimelate in the cytosol. LL-2,6-Diaminoheptanedioate 2-epimerase (EC 5.1.1.7), no gene assigned.
- H+ + meso-2,6-Diaminopimelate → CO2 + L-Lysine in the cytosol. meso-2,6-Diaminoheptanedioate carboxy-lyase (EC 4.1.1.20), no gene assigned.
- NADH + 2-Oxoglutarate + L-Lysine + H+ → H2O + NAD + Saccharopine in the cytosol. N6-(L-1,3-Dicarboxypropyl)-L-lysine:NAD+ oxidoreductase (EC 1.5.1.7), no gene assigned.
- H2O + NADP + meso-2,6-Diaminopimelate ⇌ NADPH + NH3 + H+ + L-2-Amino-6-oxopimelate in the cytosol. meso-2,6-diaminoheptanedioate:NADP+ oxidoreductase (deaminating) (EC 1.4.1.16), no gene assigned.
- ATP + meso-2,6-Diaminopimelate + UDP-N-acetylmuramoyl-L-alanyl-D-glutamate → ADP + Phosphate + H+ + UDP-N-acetylmuramoyl-L-alanyl-D-gamma-glutamyl-meso-2-6-diaminopimelate in the cytosol. UDP-N-acetylmuramoyl-L-alanyl-D-glutamate:meso-2,6- (EC 6.3.2.13), no gene assigned.
- ATP + Ala-Ala + UDP-N-acetylmuramoyl-L-alanyl-D-gamma-glutamyl-meso-2-6-diaminopimelate → ADP + Phosphate + H+ + UDP-N-acetylmuramoyl-L-alanyl-D-glutamyl-6-carboxy-L-lysyl-D-alanyl- D-alanine in the cytosol. UDP-N-acetylmuramoyl-L-alanyl-D-glutamyl-meso-2,6- (EC 6.3.2.10, 6.3.2.15), no gene assigned.
- 2-Oxoglutarate + LL-2,6-Diaminopimelate → H2O + L-Glutamate + H+ + tetrahydrodipicolinate in the cytosol. LL-2,6-diaminoheptanedioate:2-oxoglutarate aminotransferase (EC 2.6.1.83), no gene assigned.
- NAD + tetrahydrodipicolinate ⇌ NADH + H+ + Dihydrodipicolinate in the cytosol. 2,3,4,5-Tetrahydrodipicolinate:NAD+ oxidoreductase (EC 1.3.1.26), no gene assigned.
- NADP + tetrahydrodipicolinate ⇌ NADPH + H+ + Dihydrodipicolinate in the cytosol. 2,3,4,5-Tetrahydrodipicolinate:NADP+ oxidoreductase (EC 1.3.1.26), no gene assigned.

Subsystem: Lysine biosynthesis